Pyruvate metabolism in Synechocystis sp. PCC 6803
Subsystem of Synechocystis sp. PCC 6803 (matthiaskoenig/cy3sbml), a genome-scale metabolic model of Synechocystis sp. PCC 6803. It holds 5 reactions and 5 genes.
The model file names no subsystems; reactions are grouped by the subsystem or pathway that their identifiers have in BiGG, VMH, KEGG or MetaCyc, so a group may be only a fragment of its pathway.

reaction | equation | compartment | EC | gene rule | PMID
acetate kinase | Acetate + ATP <=> Acetyl phosphate + ADP | cytosol | 2.7.2.1, 2.7.2.15 | ackA | -
phosphotransacetylase | Acetyl-CoA + Phosphate <=> Acetyl phosphate + CoA | cytosol | 2.3.1.8 | pta | -
acetyl-CoA synthetase | Acetate + ATP + CoA => Diphosphate + Acetyl-CoA + AMP | cytosol | 6.2.1.1 | acs | -
D-Lactaldehyde NAD+ oxidoreductase (glutathione-formylating) | D-Lactaldehyde + Reduced glutathione + NAD+ <=> H+ + NADH + (R)-S-Lactoylglutathione | cytosol | - | sll0990 | -
D-lactate dehydrogenase | NAD+ + D-Lactate <=> Pyruvate + H+ + NADH | cytosol | 1.1.1.28 | ddh | -

Genes: ackA, acs, sll0990, ddh, pta